One carbon pool by folate in Pseudoalteromonas translucida TAC125
Subsystem of Pseudoalteromonas haloplanktis TAC125 (ModelSEED/ProjectNotebooks), a genome-scale metabolic model of Pseudoalteromonas translucida TAC125. It holds 6 reactions and 5 genes.
The model file names no subsystems; reactions are grouped by the subsystem or pathway that their identifiers have in BiGG, VMH, KEGG or MetaCyc, so a group may be only a fragment of its pathway.

reaction | equation | compartment | EC | gene rule | PMID
rxn00910: 5-methyltetrahydrofolate:NADP+ oxidoreductase | NADP + 5-Methyltetrahydrofolate <-> 5-10-Methylenetetrahydrofolate + H+ + NADPH | cytosol | 1.5.1.20 | GAP | -
rxn00907: 5,10-methylenetetrahydrofolate:NADP+ oxidoreductase | NADP + 5-10-Methylenetetrahydrofolate <-> 5-10-Methenyltetrahydrofolate + NADPH | cytosol | 1.5.1.5 | peg_1248 | -
rxn01211: 5,10-Methenyltetrahydrofolate 5-hydrolase(decyclizing) | 5-10-Methenyltetrahydrofolate + H2O <-> H+ + 10-Formyltetrahydrofolate | cytosol | 3.5.4.9 | peg_1248 | -
rxn01653: 5-Formyltetrahydrofolate cyclo-ligase (ADP-forming) | 5-Formyltetrahydrofolate + ATP -> ADP + 5-10-Methenyltetrahydrofolate + Phosphate | cytosol | 6.3.3.2 | peg_638 | -
rxn00686: 5,6,7,8-Tetrahydrofolate:NADP+ oxidoreductase | NADP + Tetrahydrofolate <-> Dihydrofolate + H+ + NADPH | cytosol | 1.5.1.3 | peg_143 or peg_2908 | -
rxn01602: Dihydrofolate:NADP+ oxidoreductase | NADP + Dihydrofolate <-> Folate + H+ + NADPH | cytosol | 1.5.1.3 | peg_143 or peg_2908 | -

Genes: GAP, peg_1248, peg_638, peg_143, peg_2908